SRR9222488.asm1 (Gibbons-Lab/2021_microbiome_course_data): Lysine biosynthesis
Organism: an organism or community that the file does not name
4 reactions and 5 genes.
The model file names no subsystems; reactions are grouped by the subsystem or pathway that their identifiers have in BiGG, VMH, KEGG or MetaCyc, so a group may be only a fragment of its pathway.

- 2,3-Dihydrodipicolinate + H+ + NADH → NAD+ + 2,3,4,5-Tetrahydrodipicolinate in the cytosol. Dihydrodipicolinate reductase (NADH) reversible (EC 1.3.1.26), encoded by k79_50_99.
- Acetyl-CoA + H2O + 2,3,4,5-Tetrahydrodipicolinate ⇌ CoA + N-Acetyl-L-2-amino-6-oxopimelate in the cytosol. L-2,3,4,5-tetrahydrodipicolinate N2-acetyltransferase (EC 2.3.1.-, 2.3.1.89), encoded by k79_50_100.
- L-Glutamate + N-Acetyl-L-2-amino-6-oxopimelate ⇌ 2-Oxoglutarate + N6-Acetyl-LL-2,6-diaminoheptanedioate in the cytosol. E N-acetyl-L,L-diaminopimelate aminotransferase (EC 2.6.1.-), encoded by k79_67_110.
- H2O + N6-Acetyl-LL-2,6-diaminoheptanedioate ⇌ LL-2,6-Diaminoheptanedioate + Acetate in the cytosol. N-acetyl-L,L-diaminopimelate deacetylase (EC 3.5.1.47), encoded by k79_116_3 or k79_22_62.